AGORA2 Escherichia coli 88 1042: Starch and sucrose metabolism
Organism: Escherichia coli 88 1042
27 reactions and 28 genes.

reaction | equation | compartment | EC | gene rule | PMID
BGLA: 1,4-beta-D-Glucan glucohydrolase | cellobiose + H2O -> 2 D-glucose | cytosol | 3.2.1.21 | WP_000871478.1 | -
MADGBG: beta-glucosidase (methyl-alpha-D-glucoside) | H2O + alpha-Methyl-D-glucoside <-> D-glucose + methanol | cytosol | 3.2.1.21 | WP_000871478.1 | -
MBDGBG: beta-glucosidase | H2O + beta-Methylglucoside <-> D-glucose + methanol | cytosol | 3.2.1.21 | WP_000871478.1 | -
MLTP4: Maltose phosphorylase | Maltose + phosphate <-> beta D-Glucose 1-phosphate + D-glucose | cytosol | 2.4.1.8 | EC881042_RS15440 and EC881042_RS15440 | -
TREGLUDR2: alpha,alpha-Trehalose:orthophosphate beta-D-glucosyltransferase | phosphate + Trehalose <-> beta D-Glucose 1-phosphate + D-glucose | cytosol | 2.4.1.64 | EC881042_RS15440 and EC881042_RS15440 | -
S1FBFRCTSLT: Sucrose:sucrose 1F-beta-D-fructosyltransferase | 2 Sucrose <-> 1F-beta-D-Fructosylsucrose + D-glucose | cytosol | - | WP_001301736.1 or EC881042_RS19075 | -
CELLBK: beta-glucoside kinase, cellobiose kinase | ATP + cellobiose -> 6-Phospho-beta-D-glucosyl-(1,4)-D-glucose + ADP + H+ | cytosol | - | EC881042_RS17335 or WP_001116570.1 | -
GLCS1: glycogen synthase (ADPGlc) | ADP alpha-D-glucoside(2-) -> ADP + Glycogen + H+ | cytosol | 2.4.1.21 | EC881042_RS04695 | -
GLCP: glycogen phosphorylase | Glycogen + phosphate -> D-Glucose 1-phosphate | cytosol | - | EC881042_RS04770 or (WP_000081903.1 or WP_000993447.1 or EC881042_RS04700) | -
G16BPSi: 3 phospho D glyceroyl phosphate alpha D glucose 1 phosphate 6 phosphotransferase | 3-Phospho-D-glyceroyl phosphate + D-Glucose 1-phosphate -> 3-Phospho-D-glycerate + Alpha-D-Glucose 1,6-bisphosphate | cytosol | - | EC881042_RS01930 | -
G1PPTi: D Glucose 1 phosphate D glucose 1 phosphate 6 phosphotransferase irreversible | 2 D-Glucose 1-phosphate + H+ -> Alpha-D-Glucose 1,6-bisphosphate + D-glucose | cytosol | - | WP_001301733.1 | -
MLTP1: Maltodextrin phosphorylase (maltopentaose) | maltopentaose + phosphate <-> D-Glucose 1-phosphate + Maltotetraose | cytosol | 2.4.1.1 | EC881042_RS04770 | -
MLTP2: Maltodextrin phosphorylase (maltohexaose) | Maltohexaose + phosphate <-> D-Glucose 1-phosphate + maltopentaose | cytosol | 2.4.1.1 | EC881042_RS04770 | -
MLTP3: Maltodextrin phosphorylase (maltoheptaose) | maltoheptaose + phosphate <-> D-Glucose 1-phosphate + Maltohexaose | cytosol | 2.4.1.1 | EC881042_RS04770 | -
AMALT4: Amylomaltase (maltohexaose) | Maltose + Maltohexaose -> D-glucose + maltoheptaose | cytosol | 2.4.1.25 | EC881042_RS04775 | -
AMALT3: Amylomaltase (maltopentaose) | Maltose + maltopentaose -> D-glucose + Maltohexaose | cytosol | 2.4.1.25 | EC881042_RS04775 | -
AMALT2: Amylomaltase (maltotetraose) | Maltose + Maltotetraose -> D-glucose + maltopentaose | cytosol | 2.4.1.25 | EC881042_RS04775 | -
MALT6PH: maltose-6-phosphate hydrolase | H2O + Maltose 6-phosphate -> D-Glucose 6-phosphate + D-glucose | cytosol | 3.2.1.122 | EC881042_RS03040 | -
TRE6PS: alpha,alpha-trehalose-phosphate synthase (UDP-forming) | D-Glucose 6-phosphate + UDPglucose -> H+ + alpha,alpha-Trehalose 6-phosphate + UDP | cytosol | 2.4.1.15 | EC881042_RS12485 | -
TRE6PH: trehalose-6-phosphate hydrolase | H2O + alpha,alpha-Trehalose 6-phosphate -> D-Glucose 6-phosphate + D-glucose | cytosol | 3.2.1.93 | EC881042_RS00480 | -
TRE6PP: trehalose-phosphatase | H2O + alpha,alpha-Trehalose 6-phosphate -> phosphate + Trehalose | cytosol | 3.1.3.12 | EC881042_RS12480 | -
MTI: maltose trehalose isomerase | Trehalose <-> Maltose | cytosol | 5.4.99.16 | EC881042_RS07040 or WP_000064252.1 | -
AMALT1: Amylomaltase (maltotriose) | Maltose + maltotriose -> D-glucose + Maltotetraose | cytosol | 2.4.1.25 | EC881042_RS04775 | -
MALT: Alpha-Glucosidase | H2O + Maltose -> 2 D-glucose | cytosol | 3.2.1.20 | (WP_000695517.1 or WP_000380861.1) or EC881042_RS21915 | -
MALTATr: maltose O-acetyltransferase | Acetyl-CoA + Maltose <-> Acetyl-maltose + CoA | cytosol | 2.3.1.79 | EC881042_RS21615 or WP_000102553.1 | -
TREH: Alpha, Alpha-Trehalase | H2O + Trehalose -> 2 D-glucose | cytosol | 3.2.1.28 | WP_000934216.1 or EC881042_RS04070 | -
UDPGP: UDPglucose Pyrophosphohydrolase | H2O + UDPglucose -> D-Glucose 1-phosphate + 2 H+ + UMP | cytosol | 3.6.1.45, 3.6.1.8, 3.6.1.9 | EC881042_RS21510 | -